A KEGG organism pathway
Organism: Clostridium pasteurianum BC1 (Prokaryotes > Bacteria > Clostridia > Clostridium)
Derived from the reference map by orthology, which does not show that the pathway is active here.

[Reaction sequence 1]
1) D-Glucose 1-phosphate => UDP-glucose. UTP + D-Glucose 1-phosphate <=> Diphosphate + UDP-glucose (R00289, EC 2.7.7.9). Catalysed by UTP--glucose-1-phosphate uridylyltransferase: Clopa_0875, Clopa_0882, Clopa_0918, Clopa_3051.
2) UDP-glucose => Amylose. UDP-glucose + Amylose <=> UDP + Amylose (R00292, EC 2.4.1.11). Catalysed by glycogen synthase: Clopa_3223.
3) From the substrate of step 1: D-Glucose 1-phosphate => ADP-glucose. ATP + D-Glucose 1-phosphate <=> Diphosphate + ADP-glucose (R00948, EC 2.7.7.27). Catalysed by glucose-1-phosphate adenylyltransferase: Clopa_2381, Clopa_2382.
4) ADP-glucose => Amylose. ADP-glucose + Amylose <=> ADP + Amylose (R02421, EC 2.4.1.21). Catalysed by starch synthase: Clopa_2380.
5) Amylose <=> Starch (R02110, EC 2.4.1.18). Catalysed by 1,4-alpha-glucan branching enzyme: Clopa_3174.

[Reaction sequence 2]
1) Starch => D-Glucose 1-phosphate. Starch + Orthophosphate <=> Amylose + D-Glucose 1-phosphate (R02111, EC 2.4.1.1). Catalysed by glycogen phosphorylase: Clopa_2395; pullulanase: Clopa_1441.
2) D-Glucose 1-phosphate <=> D-Glucose 6-phosphate (R08639, EC 5.4.2.2). Catalysed by phosphoglucomutase: Clopa_0885, Clopa_3053.

[Further reactions]
  D-Glucose 1-phosphate => CDP-glucose. CTP + D-Glucose 1-phosphate <=> Diphosphate + CDP-glucose (R00956, EC 2.7.7.33). Catalysed by glucose-1-phosphate cytidylyltransferase: Clopa_3076.
  D-Glucose => D-Glucose 6-phosphate. ATP + D-Glucose <=> ADP + D-Glucose 6-phosphate (R00299, EC 2.7.1.2). Catalysed by glucokinase: Clopa_3905, Clopa_3919, Clopa_3927.
  beta-D-Glucose 1-phosphate <=> D-Glucose 6-phosphate (R11310, EC 5.4.2.6). Catalysed by beta-phosphoglucomutase: Clopa_3945.
  D-Glucose 6-phosphate <=> D-Fructose 6-phosphate (R00771, EC 5.3.1.9). Catalysed by glucose-6-phosphate isomerase: Clopa_1401, Clopa_4421.
  alpha,alpha'-Trehalose 6-phosphate => D-Glucose + D-Glucose 6-phosphate. H2O + alpha,alpha'-Trehalose 6-phosphate <=> D-Glucose + D-Glucose 6-phosphate (R00837, EC 3.2.1.122, 3.2.1.93). Catalysed by trehalose-6-phosphate hydrolase: Clopa_0495; maltose-6'-phosphate glucosidase: Clopa_2087, Clopa_3684, Clopa_3917.
  alpha,alpha-Trehalose => alpha,alpha'-Trehalose 6-phosphate. alpha,alpha-Trehalose + Protein N(pi)-phospho-L-histidine <=> alpha,alpha'-Trehalose 6-phosphate + Protein histidine (R02780, EC 2.7.1.201). Catalysed by sugar PTS system EIIA component: Clopa_0195, Clopa_2088, Clopa_3914, Clopa_3915; trehalose PTS system EIIBC or EIIBCA component: Clopa_0496.
  Cellobiose => 6-Phospho-beta-D-glucosyl-(1,4)-D-glucose. Protein N(pi)-phospho-L-histidine + Cellobiose <=> Protein histidine + 6-Phospho-beta-D-glucosyl-(1,4)-D-glucose (R11172, EC 2.7.1.205). Catalysed by cellobiose PTS system EIIA component: Clopa_1145; cellobiose PTS system EIIB component: Clopa_1143; cellobiose PTS system EIIC component: Clopa_1144.
  Starch <=> Dextrin + Maltose (R02112, EC 3.2.1.133). Catalysed by cyclomaltodextrinase / maltogenic alpha-amylase / neopullulanase: Clopa_2610, Clopa_3943.
  Maltose => D-Glucose. Maltose + H2O <=> 2 D-Glucose (R00028, EC 3.2.1.20). Catalysed by alpha-glucosidase: Clopa_3897, Clopa_3902.
  Maltose => D-Glucose + beta-D-Glucose 1-phosphate. Maltose + Orthophosphate <=> D-Glucose + beta-D-Glucose 1-phosphate (R01555, EC 2.4.1.8). Catalysed by maltose phosphorylase: Clopa_3944.
  Maltose => Maltose 6'-phosphate. Protein N(pi)-phospho-L-histidine + Maltose <=> Protein histidine + Maltose 6'-phosphate (R04111, EC 2.7.1.208). Catalysed by alpha-glucoside PTS system EIICB component: Clopa_2086, Clopa_3918; sugar PTS system EIIA component: Clopa_0195, Clopa_2088, Clopa_3914, Clopa_3915.
  Maltose 6'-phosphate => D-Glucose + D-Glucose 6-phosphate. H2O + Maltose 6'-phosphate <=> D-Glucose + D-Glucose 6-phosphate (R00838, EC 3.2.1.122). Catalysed by maltose-6'-phosphate glucosidase: Clopa_2087, Clopa_3684, Clopa_3917.
  Dextrin => D-Glucose. Dextrin + H2O <=> D-Glucose + Dextrin (R01791, EC 3.2.1.10). Catalysed by oligo-1,6-glucosidase: Clopa_3757, Clopa_3906, Clopa_3921, Clopa_3926, Clopa_3928, Clopa_3933.
  Cyclomaltodextrin => Maltodextrin. Cyclomaltodextrin + H2O <=> Maltodextrin (R03122, EC 3.2.1.54). Catalysed by cyclomaltodextrinase / maltogenic alpha-amylase / neopullulanase: Clopa_2610, Clopa_3943.
  Maltodextrin => Maltose. Maltodextrin + H2O <=> Maltose (R11262, EC 3.2.1.133). Catalysed by cyclomaltodextrinase / maltogenic alpha-amylase / neopullulanase: Clopa_2610, Clopa_3943.
  Sucrose => D-Glucose + D-Fructose. Sucrose + H2O <=> D-Fructose + D-Glucose (R00801, EC 3.2.1.10, 3.2.1.20, 3.2.1.26). Catalysed by oligo-1,6-glucosidase: Clopa_3757, Clopa_3906, Clopa_3921, Clopa_3926, Clopa_3928, Clopa_3933; alpha-glucosidase: Clopa_3897, Clopa_3902; beta-fructofuranosidase: Clopa_1030, Clopa_3997.
  D-Fructose => D-Fructose 6-phosphate. ATP + D-Fructose <=> ADP + D-Fructose 6-phosphate (R00760, EC 2.7.1.4). Catalysed by fructokinase: Clopa_4072.
  Sucrose <=> D-Fructose + D-Glucose 1-phosphate. Sucrose + Orthophosphate <=> D-Fructose + D-Glucose 1-phosphate (R00803, EC 2.4.1.7). Catalysed by sucrose phosphorylase: Clopa_3904.
  Sucrose => Sucrose 6-phosphate. Sucrose + Protein N(pi)-phospho-L-histidine <=> Sucrose 6-phosphate + Protein histidine (R00811, EC 2.7.1.211). Catalysed by sucrose PTS system EIIBCA or EIIBC component: Clopa_1029.
  Sucrose 6-phosphate => D-Fructose + D-Glucose 6-phosphate. Sucrose 6-phosphate + H2O <=> D-Fructose + D-Glucose 6-phosphate (R03921, EC 3.2.1.26). Catalysed by beta-fructofuranosidase: Clopa_1030, Clopa_3997.
  Dextran <=> Isomaltose (R11309, EC 3.2.1.11). Catalysed by dextranase: Clopa_3941.
  Isomaltose => D-Glucose. Isomaltose + H2O <=> alpha-D-Glucose + D-Glucose (R01718, EC 3.2.1.10). Catalysed by oligo-1,6-glucosidase: Clopa_3757, Clopa_3906, Clopa_3921, Clopa_3926, Clopa_3928, Clopa_3933.
  Sucrose => Levan + D-Glucose. D-Glucose + Levan <=> Sucrose + Levan (R05140, EC 2.4.1.10). Catalysed by levansucrase: Clopa_3796, Clopa_4677, Clopa_4678, Clopa_4679.
  Levan <=> Levanbiose (R11311, EC 3.2.1.65). Catalysed by levanase: Clopa_0615, Clopa_4680.

[Compounds on the reference map, across all species]
UDP-glucose; D-Glucose; D-Fructose 6-phosphate; Sucrose; D-Glucose 6-phosphate; D-Fructose; D-Glucose 1-phosphate; Cellobiose; Maltose; Isomaltose; Starch; Dextran; GDP-glucose; ADP-glucose; CDP-glucose; beta-D-Glucose 1-phosphate; alpha,alpha'-Trehalose 6-phosphate; Amylose; Dextrin; Cellulose; beta-D-Glucoside; 1,3-beta-D-Glucan; Cyclomaltodextrin; alpha,alpha-Trehalose; alpha-D-Glucose 1,6-bisphosphate; Levanbiose; Cellodextrin; Maltodextrin; Sucrose 6'-phosphate; Maltose 6'-phosphate; (2,1-beta-D-Fructosyl)n; 6-Phospho-beta-D-glucosyl-(1,4)-D-glucose; 3-Ketosucrose; Levan; 1-alpha-D-[(1->4)-alpha-D-Glucosyl](n-1)-alpha-D-glucopyranoside; Sucrose 6-phosphate; alpha-Maltose 1-phosphate

The pathway described above: Starch and sucrose metabolism - Clostridium pasteurianum BC1
KEGG pathway cpas00500
Class: Metabolism > Carbohydrate metabolism

[Modules complete in this genome]
  Glycogen biosynthesis, glucose-1P => glycogen/starch (M00854)

[Related pathways]
  Glycolysis / Gluconeogenesis; Amino sugar and nucleotide sugar metabolism
